Others in Escherichia coli BCE019 MS 13
Subsystem of AGORA2 Escherichia coli BCE019 MS 13, a genome-scale metabolic model of Escherichia coli BCE019 MS 13, version 2.01. It holds 6 reactions and 8 genes.

- L-Carnitinyl-CoA <=> crotonobetainyl-CoA + H2O in the cytosol. Carnityl-CoA dehydratse (EC 4.2.1.149), encoded by ECBCE019MS13_RS23345 or WP_000004397.1. MetaNetX MNXR20191.
- 2,3-Dihydroxybenzoate + ATP + H+ => (2,3-Dihydroxybenzoyl)adenylate + Diphosphate in the cytosol. 2,3-dihydroxybenzoate adenylate synthase (EC 2.7.7.58), encoded by ECBCE019MS13_RS20845. MetaNetX MNXR1543.
- L-Arginyl-Protein + H2O + H+ <=> Ammonium + Protein L-citrulline in the cytosol. Protein arginine iminohydrolase, encoded by ECBCE019MS13_RS21165.
- NADP+ + Protein dithiol <=> H+ + NADPH + Protein disulfide in the cytosol. NADPH protein-disulfide oxidoreductase, encoded by ECBCE019MS13_RS02730. MetaNetX MNXR7442.
- ATP + Dephospho-CoA + H+ <=> Adenine + 2-(5-triphosphoribosyl)-3-dephospho-CoA in the cytosol. triphosphoribosyl-dephospho-CoA synthase, encoded by WP_001295473.1 or ECBCE019MS13_RS11445.
- H2O + Peptide-L-methionine + Oxidized thioredoxin <=> Peptide-L-methionine (R)-S-oxide + Reduced thioredoxin in the cytosol. Peptide-methionine thioredoxin-disulfide S-oxidoreductase, encoded by ECBCE019MS13_RS14985. MetaNetX MNXR85179.